# Biosynthesis of secondary metabolites - Staphylococcus aureus M1 (MRSA) (part 1 of 2)
KEGG pathway saum01110
Organism: Staphylococcus aureus M1 (MRSA) (Prokaryotes > Bacteria > Bacilli > Staphylococcus)
Derived from the reference map by orthology, which does not show that the pathway is active here.
Class: Pathway map

[Valine/isoleucine biosynthesis, pyruvate => valine / 2-oxobutanoate => isoleucine (module M00019, complete in this genome)]
1. Pyruvate <=> (S)-2-Acetolactate. (S)-2-Acetolactate + CO2 <=> 2 Pyruvate (R00226, EC 2.2.1.6). Catalysed by acetolactate synthase I/II/III large subunit: BN843_20870, BN843_22490; acetolactate synthase I/III small subunit: BN843_20880.
2. (S)-2-Acetolactate <=> 3-Hydroxy-3-methyl-2-oxobutanoic acid (R05071, EC 1.1.1.86). Catalysed by ketol-acid reductoisomerase: BN843_20890.
3. 3-Hydroxy-3-methyl-2-oxobutanoic acid <=> (R)-2,3-Dihydroxy-3-methylbutanoate. (R)-2,3-Dihydroxy-3-methylbutanoate + NADP+ <=> 3-Hydroxy-3-methyl-2-oxobutanoic acid + NADPH + H+ (R04440, EC 1.1.1.86). Catalysed by ketol-acid reductoisomerase: BN843_20890.
* Alternative to steps 2-3: (S)-2-Acetolactate => (R)-2,3-Dihydroxy-3-methylbutanoate. (R)-2,3-Dihydroxy-3-methylbutanoate + NADP+ <=> (S)-2-Acetolactate + NADPH + H+ (R04439, EC 1.1.1.86). Catalysed by ketol-acid reductoisomerase: BN843_20890.
4. (R)-2,3-Dihydroxy-3-methylbutanoate <=> 3-Methyl-2-oxobutanoic acid. (R)-2,3-Dihydroxy-3-methylbutanoate <=> 3-Methyl-2-oxobutanoic acid + H2O (R04441, EC 4.2.1.9). Catalysed by dihydroxy-acid dehydratase: BN843_20860.
5. 3-Methyl-2-oxobutanoic acid <=> L-Valine. L-Valine + 2-Oxoglutarate <=> 3-Methyl-2-oxobutanoic acid + L-Glutamate (R01214, EC 2.6.1.42). Catalysed by branched-chain amino acid aminotransferase: BN843_5470.
6. New starting compound: 2-Oxobutanoate <=> (S)-2-Aceto-2-hydroxybutanoate. Pyruvate + 2-Oxobutanoate <=> (S)-2-Aceto-2-hydroxybutanoate + CO2 (R08648, EC 2.2.1.6). Catalysed by acetolactate synthase I/II/III large subunit: BN843_20870, BN843_22490; acetolactate synthase I/III small subunit: BN843_20880.
7. (S)-2-Aceto-2-hydroxybutanoate <=> (R)-3-Hydroxy-3-methyl-2-oxopentanoate (R05069, EC 1.1.1.86). Catalysed by ketol-acid reductoisomerase: BN843_20890.
8. (R)-3-Hydroxy-3-methyl-2-oxopentanoate <=> (R)-2,3-Dihydroxy-3-methylpentanoate. (R)-2,3-Dihydroxy-3-methylpentanoate + NADP+ <=> (R)-3-Hydroxy-3-methyl-2-oxopentanoate + NADPH + H+ (R05068, EC 1.1.1.86). Catalysed by ketol-acid reductoisomerase: BN843_20890.
9. (R)-2,3-Dihydroxy-3-methylpentanoate <=> (S)-3-Methyl-2-oxopentanoic acid. (R)-2,3-Dihydroxy-3-methylpentanoate <=> (S)-3-Methyl-2-oxopentanoic acid + H2O (R05070, EC 4.2.1.9). Catalysed by dihydroxy-acid dehydratase: BN843_20860.
10. (S)-3-Methyl-2-oxopentanoic acid <=> L-Isoleucine. L-Isoleucine + 2-Oxoglutarate <=> (S)-3-Methyl-2-oxopentanoic acid + L-Glutamate (R02199, EC 2.6.1.42). Catalysed by branched-chain amino acid aminotransferase: BN843_5470.

[Riboflavin biosynthesis, plants and bacteria, GTP => riboflavin/FMN/FAD (module M00125, complete in this genome)]
1. GTP <=> 2,5-Diamino-6-(5-phospho-D-ribosylamino)pyrimidin-4(3H)-one. GTP + 4 H2O <=> Formate + 2,5-Diamino-6-(5-phospho-D-ribosylamino)pyrimidin-4(3H)-one + 2 Orthophosphate (R00425, EC 3.5.4.25). Catalysed by 3,4-dihydroxy 2-butanone 4-phosphate synthase / GTP cyclohydrolase II: BN843_17710.
2. 2,5-Diamino-6-(5-phospho-D-ribosylamino)pyrimidin-4(3H)-one <=> 5-Amino-6-(5'-phosphoribosylamino)uracil. 2,5-Diamino-6-(5-phospho-D-ribosylamino)pyrimidin-4(3H)-one + H2O <=> 5-Amino-6-(5'-phosphoribosylamino)uracil + Ammonia (R03459, EC 3.5.4.26). Catalysed by diaminohydroxyphosphoribosylaminopyrimidine deaminase / 5-amino-6-(5-phosphoribosylamino)uracil reductase: BN843_17730.
3. 5-Amino-6-(5'-phosphoribosylamino)uracil <=> 5-Amino-6-(5'-phospho-D-ribitylamino)uracil. 5-Amino-6-(5'-phospho-D-ribitylamino)uracil + NADP+ <=> 5-Amino-6-(5'-phosphoribosylamino)uracil + NADPH + H+ (R03458, EC 1.1.1.193). Catalysed by diaminohydroxyphosphoribosylaminopyrimidine deaminase / 5-amino-6-(5-phosphoribosylamino)uracil reductase: BN843_17730.
4. 5-Amino-6-(5'-phospho-D-ribitylamino)uracil <=> 5-Amino-6-(1-D-ribitylamino)uracil. 5-Amino-6-(5'-phospho-D-ribitylamino)uracil + H2O <=> 5-Amino-6-(1-D-ribitylamino)uracil + Orthophosphate (R07280, EC 3.1.3.104). Catalysed by 5-amino-6-(5-phospho-D-ribitylamino)uracil phosphatase: BN843_8760.
5. New starting compound: D-Ribulose 5-phosphate <=> L-3,4-Dihydroxybutan-2-one 4-phosphate. D-Ribulose 5-phosphate <=> L-3,4-Dihydroxybutan-2-one 4-phosphate + Formate (R07281, EC 4.1.99.12). Catalysed by 3,4-dihydroxy 2-butanone 4-phosphate synthase / GTP cyclohydrolase II: BN843_17710.
6. 5-Amino-6-(1-D-ribitylamino)uracil + L-3,4-Dihydroxybutan-2-one 4-phosphate <=> 6,7-Dimethyl-8-(D-ribityl)lumazine. 5-Amino-6-(1-D-ribitylamino)uracil + L-3,4-Dihydroxybutan-2-one 4-phosphate <=> 6,7-Dimethyl-8-(D-ribityl)lumazine + 2 H2O + Orthophosphate (R04457, EC 2.5.1.78). Catalysed by 6,7-dimethyl-8-ribityllumazine synthase: BN843_17700.
7. 6,7-Dimethyl-8-(D-ribityl)lumazine <=> Riboflavin. 2 6,7-Dimethyl-8-(D-ribityl)lumazine <=> Riboflavin + 5-Amino-6-(1-D-ribitylamino)uracil (R00066, EC 2.5.1.9). Catalysed by riboflavin synthase: BN843_17720.
8. Riboflavin <=> FMN. ATP + Riboflavin <=> ADP + FMN (R00549, EC 2.7.1.26). Catalysed by riboflavin kinase / FMN adenylyltransferase: BN843_11800.
9. FMN <=> FAD. ATP + FMN <=> Diphosphate + FAD (R00161, EC 2.7.7.2). Catalysed by riboflavin kinase / FMN adenylyltransferase: BN843_11800.

[Menaquinone biosynthesis, chorismate (+ polyprenyl-PP) => menaquinol (module M00116, complete in this genome)]
1. Chorismate <=> Isochorismate (R01717, EC 5.4.4.2). Catalysed by menaquinone-specific isochorismate synthase: BN843_9490.
2. Isochorismate <=> 2-Succinyl-5-enolpyruvyl-6-hydroxy-3-cyclohexene-1-carboxylate. Isochorismate + 2-Oxoglutarate <=> 2-Succinyl-5-enolpyruvyl-6-hydroxy-3-cyclohexene-1-carboxylate + CO2 (R08165, EC 2.2.1.9). Catalysed by 2-succinyl-5-enolpyruvyl-6-hydroxy-3-cyclohexene-1-carboxylate synthase: BN843_9500.
3. 2-Succinyl-5-enolpyruvyl-6-hydroxy-3-cyclohexene-1-carboxylate <=> (1R,6R)-6-Hydroxy-2-succinylcyclohexa-2,4-diene-1-carboxylate. 2-Succinyl-5-enolpyruvyl-6-hydroxy-3-cyclohexene-1-carboxylate <=> (1R,6R)-6-Hydroxy-2-succinylcyclohexa-2,4-diene-1-carboxylate + Pyruvate (R08166, EC 4.2.99.20). Catalysed by 2-succinyl-6-hydroxy-2,4-cyclohexadiene-1-carboxylate synthase: BN843_9510.
4. (1R,6R)-6-Hydroxy-2-succinylcyclohexa-2,4-diene-1-carboxylate <=> 2-Succinylbenzoate. 2-Succinylbenzoate + H2O <=> (1R,6R)-6-Hydroxy-2-succinylcyclohexa-2,4-diene-1-carboxylate (R04031, EC 4.2.1.113). Catalysed by o-succinylbenzoate synthase: BN843_17980.
5. 2-Succinylbenzoate <=> 2-Succinylbenzoyl-CoA. ATP + 2-Succinylbenzoate + CoA <=> AMP + Diphosphate + 2-Succinylbenzoyl-CoA (R04030, EC 6.2.1.26). Catalysed by o-succinylbenzoate---CoA ligase: BN843_17990.
6. 2-Succinylbenzoyl-CoA <=> 1,4-Dihydroxy-2-naphthoyl-CoA. 2-Succinylbenzoyl-CoA <=> 1,4-Dihydroxy-2-naphthoyl-CoA + H2O (R07263, EC 4.1.3.36). Catalysed by naphthoate synthase: BN843_9520.
7. 1,4-Dihydroxy-2-naphthoyl-CoA <=> 1,4-Dihydroxy-2-naphthoate. 1,4-Dihydroxy-2-naphthoyl-CoA + H2O <=> 1,4-Dihydroxy-2-naphthoate + CoA (R07262, EC 3.1.2.28). Catalysed by 1,4-dihydroxy-2-naphthoyl-CoA hydrolase: BN843_8490.
8. 1,4-Dihydroxy-2-naphthoate + all-trans-Polyprenyl diphosphate <=> Demethylmenaquinol. all-trans-Polyprenyl diphosphate + 1,4-Dihydroxy-2-naphthoate <=> Demethylmenaquinol + Diphosphate + CO2 (R10757, EC 2.5.1.74). Catalysed by 1,4-dihydroxy-2-naphthoate polyprenyltransferase: BN843_9480.
9. Demethylmenaquinol <=> Menaquinol. Demethylmenaquinol + S-Adenosyl-L-methionine <=> Menaquinol + S-Adenosyl-L-homocysteine (R09736, EC 2.1.1.163). Catalysed by demethylmenaquinone methyltransferase / 2-methoxy-6-polyprenyl-1,4-benzoquinol methylase: BN843_14060.

[Shikimate pathway, phosphoenolpyruvate + erythrose-4P => chorismate (module M00022, complete in this genome)]
1. Phosphoenolpyruvate + D-Erythrose 4-phosphate <=> 2-Dehydro-3-deoxy-D-arabino-heptonate 7-phosphate. Phosphoenolpyruvate + D-Erythrose 4-phosphate + H2O <=> 2-Dehydro-3-deoxy-D-arabino-heptonate 7-phosphate + Orthophosphate (R01826, EC 2.5.1.54). Catalysed by 3-deoxy-7-phosphoheptulonate synthase / chorismate mutase: BN843_17400.
2. 2-Dehydro-3-deoxy-D-arabino-heptonate 7-phosphate <=> 3-Dehydroquinate. 2-Dehydro-3-deoxy-D-arabino-heptonate 7-phosphate <=> 3-Dehydroquinate + Orthophosphate (R03083, EC 4.2.3.4). Catalysed by 3-dehydroquinate synthase: BN843_14010.
3. 3-Dehydroquinate <=> 3-Dehydroshikimate. 3-Dehydroquinate <=> 3-Dehydroshikimate + H2O (R03084, EC 4.2.1.10). Catalysed by 3-dehydroquinate dehydratase I: BN843_8040.
4. 3-Dehydroshikimate <=> Shikimate. Shikimate + NADP+ <=> 3-Dehydroshikimate + NADPH + H+ (R02413, EC 1.1.1.25). Catalysed by shikimate dehydrogenase: BN843_15990.
5. Shikimate <=> Shikimate 3-phosphate. ATP + Shikimate <=> ADP + Shikimate 3-phosphate (R02412, EC 2.7.1.71). Catalysed by shikimate kinase: BN843_15430.
6. Shikimate 3-phosphate <=> 5-O-(1-Carboxyvinyl)-3-phosphoshikimate. Phosphoenolpyruvate + Shikimate 3-phosphate <=> Orthophosphate + 5-O-(1-Carboxyvinyl)-3-phosphoshikimate (R03460, EC 2.5.1.19). Catalysed by 3-phosphoshikimate 1-carboxyvinyltransferase: BN843_14000.
7. 5-O-(1-Carboxyvinyl)-3-phosphoshikimate <=> Chorismate. 5-O-(1-Carboxyvinyl)-3-phosphoshikimate <=> Chorismate + Orthophosphate (R01714, EC 4.2.3.5). Catalysed by chorismate synthase: BN843_14020.

[Staphyloferrin B biosynthesis, L-serine => staphyloferrin B (module M00875, complete in this genome)]
1. L-Serine <=> O-Phospho-L-serine. ATP + L-Serine <=> ADP + O-Phospho-L-serine (R12344, EC 2.7.1.225). Catalysed by L-serine kinase (ATP) / ParB family transcriptional regulator, heme-responsive regulator: BN843_1260.
2. O-Phospho-L-serine <=> N-[(2S)-2-Amino-2-carboxyethyl]-L-glutamate. O-Phospho-L-serine + L-Glutamate <=> N-[(2S)-2-Amino-2-carboxyethyl]-L-glutamate + Orthophosphate (R11705, EC 2.5.1.140). Catalysed by N-(2-amino-2-carboxyethyl)-L-glutamate synthase: BN843_1180.
3. N-[(2S)-2-Amino-2-carboxyethyl]-L-glutamate <=> L-2,3-Diaminopropanoate. N-[(2S)-2-Amino-2-carboxyethyl]-L-glutamate + NAD+ + H2O <=> 2-Oxoglutarate + L-2,3-Diaminopropanoate + NADH + H+ (R11655, EC 1.5.1.51). Catalysed by N-[(2S)-2-amino-2-carboxyethyl]-L-glutamate dehydrogenase: BN843_1190.
4. L-2,3-Diaminopropanoate + Citrate <=> 2-[(L-Alanin-3-ylcarbamoyl)methyl]-2-hydroxybutanedioate. ATP + L-2,3-Diaminopropanoate + Citrate <=> AMP + Diphosphate + 2-[(L-Alanin-3-ylcarbamoyl)methyl]-2-hydroxybutanedioate (R12308, EC 6.3.2.54). Catalysed by L-2,3-diaminopropanoate---citrate ligase: BN843_1220.
5. 2-[(L-Alanin-3-ylcarbamoyl)methyl]-2-hydroxybutanedioate <=> 2-[(2-Aminoethylcarbamoyl)methyl]-2-hydroxybutanedioate. 2-[(L-Alanin-3-ylcarbamoyl)methyl]-2-hydroxybutanedioate <=> 2-[(2-Aminoethylcarbamoyl)methyl]-2-hydroxybutanedioate + CO2 (R12309, EC 4.1.1.117). Catalysed by 2-[(L-alanin-3-ylcarbamoyl)methyl]-2-hydroxybutanedioate decarboxylase: BN843_1250.
6. 2-[(2-Aminoethylcarbamoyl)methyl]-2-hydroxybutanedioate <=> 2-[(L-Alanin-3-ylcarbamoyl)methyl]-3-(2-aminoethylcarbamoyl)-2-hydroxypropanoate. ATP + 2-[(2-Aminoethylcarbamoyl)methyl]-2-hydroxybutanedioate + L-2,3-Diaminopropanoate <=> AMP + Diphosphate + 2-[(L-Alanin-3-ylcarbamoyl)methyl]-3-(2-aminoethylcarbamoyl)-2-hydroxypropanoate (R12311, EC 6.3.2.55). Catalysed by 2-[(L-alanin-3-ylcarbamoyl)methyl]-3-(2-aminoethylcarbamoyl)-2-hydroxypropanoate/diaminobutyryl-citryl-ethanolamine synthase: BN843_1230.
7. 2-[(L-Alanin-3-ylcarbamoyl)methyl]-3-(2-aminoethylcarbamoyl)-2-hydroxypropanoate <=> Staphyloferrin B. ATP + 2-[(L-Alanin-3-ylcarbamoyl)methyl]-3-(2-aminoethylcarbamoyl)-2-hydroxypropanoate + 2-Oxoglutarate <=> AMP + Diphosphate + Staphyloferrin B (R12312, EC 6.3.2.56). Catalysed by staphyloferrin B/achromobactin synthase: BN843_1200.

[Tryptophan biosynthesis, chorismate => tryptophan (module M00023, complete in this genome)]
1. Chorismate <=> Anthranilate. Chorismate + Ammonia <=> Anthranilate + Pyruvate + H2O (R00985, EC 4.1.3.27). Catalysed by anthranilate synthase component I: BN843_12810; anthranilate synthase component II: BN843_12820. Alternatively: Chorismate + L-Glutamine <=> Anthranilate + Pyruvate + L-Glutamate (R00986, EC 4.1.3.27). Catalysed by anthranilate synthase component I: BN843_12810; anthranilate synthase component II: BN843_12820.
2. Anthranilate <=> N-(5-Phospho-D-ribosyl)anthranilate. N-(5-Phospho-D-ribosyl)anthranilate + Diphosphate <=> Anthranilate + 5-Phospho-alpha-D-ribose 1-diphosphate (R01073, EC 2.4.2.18). Catalysed by anthranilate phosphoribosyltransferase: BN843_12830.
3. N-(5-Phospho-D-ribosyl)anthranilate <=> 1-(2-Carboxyphenylamino)-1-deoxy-D-ribulose 5-phosphate (R03509, EC 5.3.1.24). Catalysed by phosphoribosylanthranilate isomerase: BN843_12850.
4. 1-(2-Carboxyphenylamino)-1-deoxy-D-ribulose 5-phosphate <=> Indoleglycerol phosphate. 1-(2-Carboxyphenylamino)-1-deoxy-D-ribulose 5-phosphate <=> Indoleglycerol phosphate + CO2 + H2O (R03508, EC 4.1.1.48). Catalysed by indole-3-glycerol phosphate synthase: BN843_12840.
5. Indoleglycerol phosphate <=> L-Tryptophan. L-Serine + Indoleglycerol phosphate <=> L-Tryptophan + D-Glyceraldehyde 3-phosphate + H2O (R02722, EC 4.2.1.20). Catalysed by tryptophan synthase alpha chain: BN843_12870; tryptophan synthase beta chain: BN843_12860.

[Threonine biosynthesis, aspartate => homoserine => threonine (module M00018, complete in this genome)]
1. L-Aspartate <=> 4-Phospho-L-aspartate. ATP + L-Aspartate <=> ADP + 4-Phospho-L-aspartate (R00480, EC 2.7.2.4). Catalysed by aspartate kinase: BN843_12430, BN843_13070.
2. 4-Phospho-L-aspartate <=> L-Aspartate 4-semialdehyde. L-Aspartate 4-semialdehyde + Orthophosphate + NADP+ <=> 4-Phospho-L-aspartate + NADPH + H+ (R02291, EC 1.2.1.11). Catalysed by aspartate-semialdehyde dehydrogenase: BN843_13080.
3. L-Aspartate 4-semialdehyde <=> L-Homoserine. L-Homoserine + NAD+ <=> L-Aspartate 4-semialdehyde + NADH + H+ (R01773, EC 1.1.1.3). Catalysed by homoserine dehydrogenase: BN843_12440. Alternatively: L-Homoserine + NADP+ <=> L-Aspartate 4-semialdehyde + NADPH + H+ (R01775, EC 1.1.1.3). Catalysed by homoserine dehydrogenase: BN843_12440.
4. L-Homoserine <=> O-Phospho-L-homoserine. ATP + L-Homoserine <=> ADP + O-Phospho-L-homoserine (R01771, EC 2.7.1.39). Catalysed by homoserine kinase: BN843_12460.
5. O-Phospho-L-homoserine <=> L-Threonine. O-Phospho-L-homoserine + H2O <=> L-Threonine + Orthophosphate (R01466, EC 4.2.3.1). Catalysed by threonine synthase: BN843_12450.

[Pantothenate biosynthesis, valine/L-aspartate => pantothenate (module M00119, complete in this genome)]
1. L-Valine <=> 3-Methyl-2-oxobutanoic acid. Reaction R01214 (BN843_5470), as in step 5 of module M00019.
2. 3-Methyl-2-oxobutanoic acid <=> 2-Dehydropantoate. 5,10-Methylenetetrahydrofolate + 3-Methyl-2-oxobutanoic acid + H2O <=> Tetrahydrofolate + 2-Dehydropantoate (R01226, EC 2.1.2.11). Catalysed by 3-methyl-2-oxobutanoate hydroxymethyltransferase: BN843_26350.
3. 2-Dehydropantoate <=> (R)-Pantoate. (R)-Pantoate + NADP+ <=> 2-Dehydropantoate + NADPH + H+ (R02472, EC 1.1.1.169). Catalysed by 2-dehydropantoate 2-reductase: BN843_24840, BN843_26360.
4. New starting compound: L-Aspartate <=> beta-Alanine. L-Aspartate <=> beta-Alanine + CO2 (R00489, EC 4.1.1.11). Catalysed by aspartate 1-decarboxylase: BN843_26330.
5. (R)-Pantoate + beta-Alanine <=> Pantothenate. ATP + (R)-Pantoate + beta-Alanine <=> AMP + Diphosphate + Pantothenate (R02473, EC 6.3.2.1). Catalysed by pantoate--beta-alanine ligase: BN843_26340.

[Staphyloxanthin biosynthesis, bacteria, farnesyl-PP => staphyloxanthin (module M01038, complete in this genome)]
1. trans,trans-Farnesyl diphosphate <=> Presqualene diphosphate. 2 trans,trans-Farnesyl diphosphate <=> Diphosphate + Presqualene diphosphate (R00702, EC 2.5.1.96). Catalysed by 4,4'-diapophytoene synthase: BN843_25990.
2. Presqualene diphosphate <=> 4,4'-Diapophytoene. Presqualene diphosphate <=> 4,4'-Diapophytoene + Diphosphate (R09793, EC 2.5.1.96). Catalysed by 4,4'-diapophytoene synthase: BN843_25990.
3. 4,4'-Diapophytoene <=> 4,4'-Diaponeurosporene. 4,4'-Diapophytoene + 3 FAD <=> 4,4'-Diaponeurosporene + 3 FADH2 (R07653, EC 1.3.8.2). Catalysed by 4,4'-diapophytoene desaturase: BN843_25980.
4. 4,4'-Diaponeurosporene => 4,4'-Diaponeurosporen-4-al. 4,4'-Diaponeurosporene + 2 Reduced acceptor + 2 Oxygen <=> 4,4'-Diaponeurosporen-4-al + 2 Acceptor + 3 H2O (R09727, EC 1.14.99.44). Catalysed by diapolycopene oxygenase: BN843_26010.
5. 4,4'-Diaponeurosporen-4-al => 4,4'-Diaponeurosporenic acid. 4,4'-Diaponeurosporen-4-al + Reduced acceptor + Oxygen <=> 4,4'-Diaponeurosporenic acid + Acceptor + H2O (R09728, EC 1.2.99.-). Catalysed by 4,4'-diapolycopenoate synthase / 4,4'-diaponeurosporenal dehydrogenase: BN843_19610; diapolycopene oxygenase: BN843_26010.
6. 4,4'-Diaponeurosporenic acid <=> Glucosyl-4,4'-diaponeurosporenoate (R07655, EC 2.4.1.-). Catalysed by 4,4'-diaponeurosporenoate glycosyltransferase: BN843_26000.
7. Glucosyl-4,4'-diaponeurosporenoate <=> Staphyloxanthin (R07656, EC 2.3.1.-). Catalysed by glycosyl-4,4'-diaponeurosporenoate acyltransferase: BN843_26020.

[Leucine biosynthesis, 2-oxoisovalerate => 2-oxoisocaproate (module M00432, complete in this genome)]
1. 3-Methyl-2-oxobutanoic acid + Acetyl-CoA <=> alpha-Isopropylmalate. alpha-Isopropylmalate + CoA <=> Acetyl-CoA + 3-Methyl-2-oxobutanoic acid + H2O (R01213, EC 2.3.3.13). Catalysed by 2-isopropylmalate synthase: BN843_20900, BN843_8810.
2. alpha-Isopropylmalate <=> (2R,3S)-3-Isopropylmalate. alpha-Isopropylmalate <=> 2-Isopropylmaleate + H2O (R03968, EC 4.2.1.33). Catalysed by 3-isopropylmalate/(R)-2-methylmalate dehydratase large subunit: BN843_20920; 3-isopropylmalate/(R)-2-methylmalate dehydratase small subunit: BN843_20930. Then: (2R,3S)-3-Isopropylmalate <=> 2-Isopropylmaleate + H2O (R04001, EC 4.2.1.33). Catalysed by 3-isopropylmalate/(R)-2-methylmalate dehydratase large subunit: BN843_20920; 3-isopropylmalate/(R)-2-methylmalate dehydratase small subunit: BN843_20930.
3. (2R,3S)-3-Isopropylmalate => 4-Methyl-2-oxopentanoate. (2R,3S)-3-Isopropylmalate + NAD+ <=> (2S)-2-Isopropyl-3-oxosuccinate + NADH + H+ (R04426, EC 1.1.1.85). Catalysed by 3-isopropylmalate dehydrogenase: BN843_20910. Then: 4-Methyl-2-oxopentanoate + CO2 <=> (2S)-2-Isopropyl-3-oxosuccinate (R01652). Non-enzymatic.

[C10-C20 isoprenoid biosynthesis, bacteria (module M00364, complete in this genome)]
1. Dimethylallyl diphosphate + Isopentenyl diphosphate <=> Geranyl diphosphate. Dimethylallyl diphosphate + Isopentenyl diphosphate <=> Diphosphate + Geranyl diphosphate (R01658, EC 2.5.1.1). Catalysed by geranylgeranyl diphosphate synthase, type II: BN843_15270.
2. Geranyl diphosphate + Isopentenyl diphosphate <=> trans,trans-Farnesyl diphosphate. Geranyl diphosphate + Isopentenyl diphosphate <=> Diphosphate + trans,trans-Farnesyl diphosphate (R02003, EC 2.5.1.10). Catalysed by geranylgeranyl diphosphate synthase, type II: BN843_15270.
3. trans,trans-Farnesyl diphosphate + Isopentenyl diphosphate <=> Geranylgeranyl diphosphate. trans,trans-Farnesyl diphosphate + Isopentenyl diphosphate <=> Diphosphate + Geranylgeranyl diphosphate (R02061, EC 2.5.1.29). Catalysed by geranylgeranyl diphosphate synthase, type II: BN843_15270.

[Cysteine biosynthesis, serine => cysteine (module M00021, complete in this genome)]
1. L-Serine <=> O-Acetyl-L-serine. L-Serine + Acetyl-CoA <=> O-Acetyl-L-serine + CoA (R00586, EC 2.3.1.30). Catalysed by serine O-acetyltransferase: BN843_5220.
2. O-Acetyl-L-serine + Hydrogen sulfide <=> L-Cysteine. O-Acetyl-L-serine + Hydrogen sulfide <=> L-Cysteine + Acetate (R00897, EC 2.5.1.47). Catalysed by cysteine synthase: BN843_4970.

[Histidine biosynthesis, PRPP => histidine (module M00026, partly present)]
1. 5-Phospho-alpha-D-ribose 1-diphosphate <=> 1-(5-Phospho-D-ribosyl)-ATP. 1-(5-Phospho-D-ribosyl)-ATP + Diphosphate <=> ATP + 5-Phospho-alpha-D-ribose 1-diphosphate (R01071, EC 2.4.2.17). Catalysed by ATP phosphoribosyltransferase: BN843_27170.
2. 1-(5-Phospho-D-ribosyl)-ATP <=> Phosphoribosyl-AMP. 1-(5-Phospho-D-ribosyl)-ATP + H2O <=> Phosphoribosyl-AMP + Diphosphate (R04035, EC 3.6.1.31). Catalysed by phosphoribosyl-AMP cyclohydrolase / phosphoribosyl-ATP pyrophosphohydrolase: BN843_27100.
3. Phosphoribosyl-AMP <=> 5-(5-Phospho-D-ribosylaminoformimino)-1-(5-phosphoribosyl)-imidazole-4-carboxamide. Phosphoribosyl-AMP + H2O <=> 5-(5-Phospho-D-ribosylaminoformimino)-1-(5-phosphoribosyl)-imidazole-4-carboxamide (R04037, EC 3.5.4.19). Catalysed by phosphoribosyl-AMP cyclohydrolase / phosphoribosyl-ATP pyrophosphohydrolase: BN843_27100.
4. 5-(5-Phospho-D-ribosylaminoformimino)-1-(5-phosphoribosyl)-imidazole-4-carboxamide <=> N-(5'-Phospho-D-1'-ribulosylformimino)-5-amino-1-(5''-phospho-D-ribosyl)-4-imidazolecarboxamide (R04640, EC 5.3.1.16). Catalysed by phosphoribosylformimino-5-aminoimidazole carboxamide ribotide isomerase: BN843_27120.
5. N-(5'-Phospho-D-1'-ribulosylformimino)-5-amino-1-(5''-phospho-D-ribosyl)-4-imidazolecarboxamide <=> D-erythro-1-(Imidazol-4-yl)glycerol 3-phosphate. N-(5'-Phospho-D-1'-ribulosylformimino)-5-amino-1-(5''-phospho-D-ribosyl)-4-imidazolecarboxamide + L-Glutamine <=> D-erythro-1-(Imidazol-4-yl)glycerol 3-phosphate + 1-(5'-Phosphoribosyl)-5-amino-4-imidazolecarboxamide + L-Glutamate (R04558, EC 4.3.2.10). Catalysed by imidazole glycerol-phosphate synthase subunit HisF: BN843_27110; imidazole glycerol-phosphate synthase subunit HisH: BN843_27130.
6. D-erythro-1-(Imidazol-4-yl)glycerol 3-phosphate <=> 3-(Imidazol-4-yl)-2-oxopropyl phosphate. D-erythro-1-(Imidazol-4-yl)glycerol 3-phosphate <=> 3-(Imidazol-4-yl)-2-oxopropyl phosphate + H2O (R03457, EC 4.2.1.19). Catalysed by imidazoleglycerol-phosphate dehydratase: BN843_27140.
7. 3-(Imidazol-4-yl)-2-oxopropyl phosphate <=> L-Histidinol phosphate. L-Histidinol phosphate + 2-Oxoglutarate <=> 3-(Imidazol-4-yl)-2-oxopropyl phosphate + L-Glutamate (R03243, EC 2.6.1.9). Catalysed by histidinol-phosphate aminotransferase: BN843_27150, BN843_7240.
8. L-Histidinol phosphate <=> L-Histidinol. Reaction R03013. No gene is listed for this step.
9. L-Histidinol <=> L-Histidinal. L-Histidinol + NAD+ <=> L-Histidinal + NADH + H+ (R03012, EC 1.1.1.23). Catalysed by histidinol dehydrogenase: BN843_27160.
10. L-Histidinal <=> L-Histidine. L-Histidinal + H2O + NAD+ <=> L-Histidine + NADH + H+ (R01163, EC 1.1.1.23). Catalysed by histidinol dehydrogenase: BN843_27160.

[Heme biosynthesis, plants and bacteria, glutamate => heme (module M00121, partly present)]
1. L-Glutamate <=> L-Glutamyl-tRNA(Glu). Reaction R05578. No gene is listed for this step.
2. L-Glutamyl-tRNA(Glu) <=> (S)-4-Amino-5-oxopentanoate. L-Glutamyl-tRNA(Glu) + NADPH + H+ <=> (S)-4-Amino-5-oxopentanoate + tRNA(Glu) + NADP+ (R04109, EC 1.2.1.70). Catalysed by glutamyl-tRNA reductase: BN843_16730.
3. (S)-4-Amino-5-oxopentanoate <=> 5-Aminolevulinate. 5-Aminolevulinate <=> (S)-4-Amino-5-oxopentanoate (R02272, EC 5.4.3.8). Catalysed by glutamate-1-semialdehyde 2,1-aminomutase: BN843_16680, BN843_19010.
4. 5-Aminolevulinate <=> Porphobilinogen. 2 5-Aminolevulinate <=> Porphobilinogen + 2 H2O (R00036, EC 4.2.1.24). Catalysed by porphobilinogen synthase: BN843_16690.
5. Porphobilinogen <=> Hydroxymethylbilane. 4 Porphobilinogen + H2O <=> Hydroxymethylbilane + 4 Ammonia (R00084, EC 2.5.1.61). Catalysed by hydroxymethylbilane synthase: BN843_16710.
6. Hydroxymethylbilane <=> Uroporphyrinogen III. Hydroxymethylbilane <=> Uroporphyrinogen III + H2O (R03165, EC 4.2.1.75). Catalysed by uroporphyrinogen-III synthase: BN843_16700.
7. Uroporphyrinogen III <=> Coproporphyrinogen III. Uroporphyrinogen III <=> Coproporphyrinogen III + 4 CO2 (R03197, EC 4.1.1.37). Catalysed by uroporphyrinogen decarboxylase: BN843_18450.
8. Coproporphyrinogen III <=> Protoporphyrinogen IX. Reaction R03220 or R06895. No gene is listed for this step.
9. Protoporphyrinogen IX <=> Protoporphyrin. Protoporphyrinogen IX + 3 Oxygen <=> Protoporphyrin + 3 Hydrogen peroxide (R03222, EC 1.3.3.4). Catalysed by protoporphyrinogen/coproporphyrinogen III oxidase: BN843_18430.
10. Protoporphyrin <=> Heme. Protoporphyrin + Fe2+ <=> Heme + 2 H+ (R00310, EC 4.98.1.1). Catalysed by protoporphyrin/coproporphyrin ferrochelatase: BN843_18440.

[Siroheme biosynthesis, glutamyl-tRNA => siroheme (module M00846, partly present)]
1. L-Glutamyl-tRNA(Glu) <=> (S)-4-Amino-5-oxopentanoate. Reaction R04109 (BN843_16730), as in step 2 of module M00121.
2. (S)-4-Amino-5-oxopentanoate <=> 5-Aminolevulinate. Reaction R02272 (BN843_16680, BN843_19010), as in step 3 of module M00121.
3. 5-Aminolevulinate <=> Porphobilinogen. Reaction R00036 (BN843_16690), as in step 4 of module M00121.
4. Porphobilinogen <=> Hydroxymethylbilane. Reaction R00084 (BN843_16710), as in step 5 of module M00121.
5. Hydroxymethylbilane <=> Uroporphyrinogen III. Reaction R03165 (BN843_16700), as in step 6 of module M00121.
6. Uroporphyrinogen III <=> Precorrin 2. 2 S-Adenosyl-L-methionine + Uroporphyrinogen III <=> 2 S-Adenosyl-L-homocysteine + Precorrin 2 (R03194, EC 2.1.1.107). Catalysed by uroporphyrin-III C-methyltransferase: BN843_24390.
7. Precorrin 2 <=> Sirohydrochlorin. Precorrin 2 + NAD+ <=> Sirohydrochlorin + NADH + H+ (R03947, EC 1.3.1.76). Catalysed by precorrin-2 dehydrogenase: BN843_26550.
8. Sirohydrochlorin <=> Siroheme. Reaction R02864. No gene is listed for this step.

[Lysine biosynthesis, DAP aminotransferase pathway, aspartate => lysine (module M00527, partly present)]
1. L-Aspartate <=> 4-Phospho-L-aspartate. Reaction R00480 (BN843_12430, BN843_13070), as in step 1 of module M00018.
2. 4-Phospho-L-aspartate <=> L-Aspartate 4-semialdehyde. Reaction R02291 (BN843_13080), as in step 2 of module M00018.
3. L-Aspartate 4-semialdehyde <=> (2S,4S)-4-Hydroxy-2,3,4,5-tetrahydrodipicolinate. L-Aspartate 4-semialdehyde + Pyruvate <=> (2S,4S)-4-Hydroxy-2,3,4,5-tetrahydrodipicolinate + H2O (R10147, EC 4.3.3.7). Catalysed by 4-hydroxy-tetrahydrodipicolinate synthase: BN843_13090.
4. (2S,4S)-4-Hydroxy-2,3,4,5-tetrahydrodipicolinate <=> 2,3,4,5-Tetrahydrodipicolinate. 2,3,4,5-Tetrahydrodipicolinate + NAD+ + H2O <=> (2S,4S)-4-Hydroxy-2,3,4,5-tetrahydrodipicolinate + NADH + H+ (R04198, EC 1.17.1.8). Catalysed by 4-hydroxy-tetrahydrodipicolinate reductase: BN843_13100. Alternatively: 2,3,4,5-Tetrahydrodipicolinate + NADP+ + H2O <=> (2S,4S)-4-Hydroxy-2,3,4,5-tetrahydrodipicolinate + NADPH + H+ (R04199, EC 1.17.1.8). Catalysed by 4-hydroxy-tetrahydrodipicolinate reductase: BN843_13100.
5. 2,3,4,5-Tetrahydrodipicolinate <=> LL-2,6-Diaminoheptanedioate. Reaction R07613. No gene is listed for this step.
6. LL-2,6-Diaminoheptanedioate <=> meso-2,6-Diaminoheptanedioate. Reaction R02735. No gene is listed for this step.
7. meso-2,6-Diaminoheptanedioate <=> L-Lysine. meso-2,6-Diaminoheptanedioate <=> L-Lysine + CO2 (R00451, EC 4.1.1.20). Catalysed by diaminopimelate decarboxylase: BN843_13140.

[C5 isoprenoid biosynthesis, mevalonate pathway (module M00095, partly present)]
1. Acetyl-CoA <=> Acetoacetyl-CoA. 2 Acetyl-CoA <=> CoA + Acetoacetyl-CoA (R00238, EC 2.3.1.16, 2.3.1.9). Catalysed by acetyl-CoA C-acetyltransferase: BN843_3600, BN843_5690; acetyl-CoA acyltransferase: BN843_2290.
2. Acetoacetyl-CoA + Acetyl-CoA <=> (S)-3-Hydroxy-3-methylglutaryl-CoA. (S)-3-Hydroxy-3-methylglutaryl-CoA + CoA <=> Acetyl-CoA + H2O + Acetoacetyl-CoA (R01978, EC 2.3.3.10). Catalysed by hydroxymethylglutaryl-CoA synthase: BN843_25820.
3. (S)-3-Hydroxy-3-methylglutaryl-CoA <=> (R)-Mevalonate. Reaction R02082. No gene is listed for this step.
4. (R)-Mevalonate <=> (R)-5-Phosphomevalonate. ATP + (R)-Mevalonate <=> ADP + (R)-5-Phosphomevalonate (R02245, EC 2.7.1.36). Catalysed by mevalonate kinase: BN843_5830.
5. (R)-5-Phosphomevalonate <=> (R)-5-Diphosphomevalonate. ATP + (R)-5-Phosphomevalonate <=> ADP + (R)-5-Diphosphomevalonate (R03245, EC 2.7.4.2). Catalysed by phosphomevalonate kinase: BN843_5850.
6. (R)-5-Diphosphomevalonate <=> Isopentenyl diphosphate. ATP + (R)-5-Diphosphomevalonate <=> ADP + Orthophosphate + Isopentenyl diphosphate + CO2 (R01121, EC 4.1.1.33). Catalysed by diphosphomevalonate decarboxylase: BN843_5840.
7. Isopentenyl diphosphate <=> Dimethylallyl diphosphate (R01123, EC 5.3.3.2). Catalysed by isopentenyl-diphosphate Delta-isomerase: BN843_23860.

[Ornithine-ammonia cycle (module M00978, partly present)]
1. Ammonia <=> L-Glutamine. ATP + L-Glutamate + Ammonia <=> ADP + Orthophosphate + L-Glutamine (R00253, EC 6.3.1.2). Catalysed by glutamine synthetase: BN843_12170.
2. L-Glutamine <=> Carbamoyl phosphate. 2 ATP + L-Glutamine + HCO3- + H2O <=> 2 ADP + Orthophosphate + L-Glutamate + Carbamoyl phosphate (R00575, EC 6.3.5.5). Catalysed by carbamoyl-phosphate synthase large subunit: BN843_11100; carbamoyl-phosphate synthase small subunit: BN843_11090.
3. Carbamoyl phosphate <=> L-Citrulline. Carbamoyl phosphate + L-Ornithine <=> Orthophosphate + L-Citrulline (R01398, EC 2.1.3.3). Catalysed by ornithine carbamoyltransferase: BN843_10730, BN843_26720, BN843_440.
4. L-Citrulline <=> N-(L-Arginino)succinate. ATP + L-Citrulline + L-Aspartate <=> AMP + Diphosphate + N-(L-Arginino)succinate (R01954, EC 6.3.4.5). Catalysed by argininosuccinate synthase: BN843_8660.
5. N-(L-Arginino)succinate <=> L-Arginine. N-(L-Arginino)succinate <=> Fumarate + L-Arginine (R01086, EC 4.3.2.1). Catalysed by argininosuccinate lyase: BN843_8650.
6. L-Arginine <=> CO2 + Ammonia. Reaction R13308. No gene is listed for this step.

[Phenylalanine biosynthesis, chorismate => phenylpyruvate => phenylalanine (module M00024, partly present)]
1. Chorismate <=> Prephenate (R01715, EC 5.4.99.5). Catalysed by chorismate mutase: BN843_16440; 3-deoxy-7-phosphoheptulonate synthase / chorismate mutase: BN843_17400.
2. Prephenate <=> Phenylpyruvate. Prephenate <=> Phenylpyruvate + H2O + CO2 (R01373, EC 4.2.1.51). Catalysed by prephenate dehydratase: BN843_19550.
3. Phenylpyruvate <=> L-Phenylalanine. L-Phenylalanine + 2-Oxoglutarate <=> Phenylpyruvate + L-Glutamate (R00694, EC 2.6.1.9). Catalysed by histidinol-phosphate aminotransferase: BN843_27150, BN843_7240.

[Further reactions]
* 3-Oxo-OPC8-CoA <=> OPC6-CoA. OPC6-CoA + Acetyl-CoA <=> CoA + 3-Oxo-OPC8-CoA (R07891, EC 2.3.1.16). Catalysed by acetyl-CoA acyltransferase: BN843_2290.
* 3-Oxo-OPC6-CoA <=> OPC4-CoA. OPC4-CoA + Acetyl-CoA <=> CoA + 3-Oxo-OPC6-CoA (R07895, EC 2.3.1.16). Catalysed by acetyl-CoA acyltransferase: BN843_2290.
* 3-Oxo-OPC4-CoA <=> (+)-7-Isojasmonic acid CoA. (+)-7-Isojasmonic acid CoA + Acetyl-CoA <=> CoA + 3-Oxo-OPC4-CoA (R07899, EC 2.3.1.16). Catalysed by acetyl-CoA acyltransferase: BN843_2290.
* (S)-3-Hydroxy-3-methylglutaryl-CoA <=> (R)-Mevalonate. (R)-Mevalonate + CoA + 2 NAD+ <=> (S)-3-Hydroxy-3-methylglutaryl-CoA + 2 NADH + 2 H+ (R02081, EC 1.1.1.88). Catalysed by hydroxymethylglutaryl-CoA reductase: BN843_25810.
* 2-Phosphoglycolate <=> Glycolate. 2-Phosphoglycolate + H2O <=> Glycolate + Orthophosphate (R01334, EC 3.1.3.18). Catalysed by phosphoglycolate phosphatase: BN843_5490, BN843_5660.
* Hydrogen peroxide <=> Oxygen. 2 Hydrogen peroxide <=> Oxygen + 2 H2O (R00009, EC 1.11.1.6). Catalysed by catalase: BN843_12500.
* Glycine <=> L-Serine. 5,10-Methylenetetrahydrofolate + Glycine + H2O <=> Tetrahydrofolate + L-Serine (R00945, EC 2.1.2.1). Catalysed by glycine hydroxymethyltransferase: BN843_21500.
* Hydroxypyruvate <=> D-Glycerate. D-Glycerate + NAD+ <=> Hydroxypyruvate + NADH + H+ (R01388, EC 1.1.1.26). Catalysed by glyoxylate reductase: BN843_8350.
* Glycine <=> Ammonia. Glycine + Tetrahydrofolate + NAD+ <=> 5,10-Methylenetetrahydrofolate + Ammonia + CO2 + NADH + H+ (R01221, EC 1.4.1.27). Catalysed by glycine cleavage system P protein (glycine dehydrogenase) subunit 1: BN843_15410; glycine cleavage system P protein (glycine dehydrogenase) subunit 2: BN843_15400; dihydrolipoyl dehydrogenase: BN843_10010, BN843_15240; glycine cleavage system T protein (aminomethyltransferase): BN843_15420; glycine cleavage system H protein: BN843_8080.
* 2-Methoxy-6-all-trans-polyprenyl-1,4-benzoquinol <=> 5-Methoxy-2-methyl-3-(all-trans-polyprenyl)benzene-1,4-diol. S-Adenosyl-L-methionine + 2-Methoxy-6-all-trans-polyprenyl-1,4-benzoquinol <=> S-Adenosyl-L-homocysteine + 5-Methoxy-2-methyl-3-(all-trans-polyprenyl)benzene-1,4-diol (R09737, EC 2.1.1.201). Catalysed by demethylmenaquinone methyltransferase / 2-methoxy-6-polyprenyl-1,4-benzoquinol methylase: BN843_14060.
* D-Fructose 6-phosphate <=> D-Mannose 6-phosphate. D-Mannose 6-phosphate <=> D-Fructose 6-phosphate (R00772, EC 5.3.1.8). Catalysed by mannose-6-phosphate isomerase: BN843_21800, BN843_26800.
* 4-(Cytidine 5'-diphospho)-2-C-methyl-D-erythritol <=> 2-Phospho-4-(cytidine 5'-diphospho)-2-C-methyl-D-erythritol. 4-(Cytidine 5'-diphospho)-2-C-methyl-D-erythritol + ATP <=> 2-Phospho-4-(cytidine 5'-diphospho)-2-C-methyl-D-erythritol + ADP (R05634, EC 2.7.1.148). Catalysed by 4-diphosphocytidyl-2-C-methyl-D-erythritol kinase: BN843_4780.
* Anthraniloyl-CoA <=> 2-Methylquinolin-4-ol. Anthraniloyl-CoA + 2 Malonyl-CoA <=> 2-Methylquinolin-4-ol + 3 CO2 + 3 CoA (R12049, EC 2.3.1.-). Catalysed by acyl carrier protein: BN843_11400.
* Indoleglycerol phosphate <=> Indole. Indoleglycerol phosphate <=> Indole + D-Glyceraldehyde 3-phosphate (R02340, EC 4.2.1.20). Catalysed by tryptophan synthase alpha chain: BN843_12870; tryptophan synthase beta chain: BN843_12860.
* L-Methionine <=> S-Adenosyl-L-methionine. Orthophosphate + Diphosphate + S-Adenosyl-L-methionine <=> ATP + L-Methionine + H2O (R00177, EC 2.5.1.6). Catalysed by S-adenosylmethionine synthetase: BN843_17920.
* Acetyl-CoA + Oxaloacetate <=> Citrate. Citrate + CoA <=> Acetyl-CoA + H2O + Oxaloacetate (R00351, EC 2.3.3.5). Catalysed by 2-methylcitrate synthase: BN843_16950.
* Citrate <=> cis-Aconitate. Citrate <=> cis-Aconitate + H2O (R01325, EC 4.2.1.3). Catalysed by aconitate hydratase A / 2-methylisocitrate dehydratase: BN843_12650.
* cis-Aconitate <=> Isocitrate. Isocitrate <=> cis-Aconitate + H2O (R01900, EC 4.2.1.3). Catalysed by aconitate hydratase A / 2-methylisocitrate dehydratase: BN843_12650.
* Fe-coproporphyrin III <=> Heme. Fe-coproporphyrin III + 2 Hydrogen peroxide <=> Heme + 2 CO2 + 4 H2O (R11522, EC 1.3.98.5). Catalysed by hydrogen peroxide-dependent heme synthase: BN843_5800.
* L-Ornithine <=> D-Ornithine (R00672, EC 5.1.1.12). Catalysed by ornithine racemase: BN843_22180.
* L-Arogenate <=> L-Phenylalanine. L-Arogenate <=> L-Phenylalanine + H2O + CO2 (R00691, EC 4.2.1.51). Catalysed by prephenate dehydratase: BN843_19550.
* trans,trans-Farnesyl diphosphate <=> di-trans,poly-cis-Undecaprenyl diphosphate. trans,trans-Farnesyl diphosphate + 8 Isopentenyl diphosphate <=> di-trans,poly-cis-Undecaprenyl diphosphate + 8 Diphosphate (R06447, EC 2.5.1.31). Catalysed by undecaprenyl diphosphate synthase: BN843_11680.
